Cardiolipin Biosynthesis CL(10:0/12:0/17:0/a-25:0) (SMP0598413)

Organism: Rattus norvegicus
Category: Metabolite Pathway / Metabolic
Propagated by homology from SMP0176579

Description:
Cardiolipin (CL) is an important component of the inner mitochondrial membrane where it constitutes about 20% of the total lipid composition. It is essential for the optimal function of numerous enzymes that are involved in mitochondrial energy metabolism (Wikipedia). Cardiolipin biosynthesis occurs mainly in the mitochondria, but there also exists an alternative synthesis route for CDP-diacylglycerol that takes place in the endoplasmic reticulum. This second route may supplement this pathway. All membrane-localized enzymes are coloured dark green in the image. First, dihydroxyacetone phosphate (or glycerone phosphate) from glycolysis is used by the cytosolic enzyme glycerol-3-phosphate dehydrogenase [NAD(+)] to synthesize sn-glycerol 3-phosphate. Second, the mitochondrial outer membrane enzyme glycerol-3-phosphate acyltransferase esterifies an acyl-group to the sn-1 position of sn-glycerol 3-phosphate to form 1-acyl-sn-glycerol 3-phosphate (lysophosphatidic acid or LPA). Third, the enzyme 1-acyl-sn-glycerol-3-phosphate acyltransferase converts LPA into phosphatidic acid (PA or 1,2-diacyl-sn-glycerol 3-phosphate) by esterifying an acyl-group to the sn-2 position of the glycerol backbone. PA is then transferred to the inner mitochondrial membrane to continue cardiolipin synthesis. Fourth, magnesium-dependent phosphatidate cytidylyltransferase catalyzes the conversion of PA into CDP-diacylglycerol. Fifth, CDP-diacylglycerol--glycerol-3-phosphate 3-phosphatidyltransferase synthesizes phosphatidylglycerophosphate (PGP). Sixth, phosphatidylglycerophosphatase and protein-tyrosine phosphatase dephosphorylates PGP to form phosphatidylglycerol (PG). Last, cardiolipin synthase catalyzes the synthesis of cardiolipin by transferring a phosphatidyl group from a second CDP-diacylglycerol to PG. It requires a divalent metal cation cofactor.

References:
PMID 15057822, PMID 22673903, PMID 15489334, PMID 15632090